modelS_glutamate_glutamine_change_6_ASNS1_chnage_dir_180917 (sulheim/iKS1317): Reactions with no subsystem (part 4 of 4)
Organism: Streptomyces coelicolor A3(2)
618 reactions and 349 genes.

448. enoyl-[acyl-carrier-protein] reductase (NADH) (n-C6:0) (CDAS9x)
   H+ + Nicotinamide adenine dinucleotide - reduced + trans-Hex-2-enoyl-[acyl-carrier protein] → Nicotinamide adenine dinucleotide + Hexanoyl-ACP (n-C6:0ACP)  (cytoplasm)
   Genes: SCO1814

449. fatty-acyl-ACP hydrolase (CDAS10)
   H2O + Hexanoyl-ACP (n-C6:0ACP) → H+ + acyl carrier protein (specific to CDA) + Hexanoate (n-C6:0)  (cytoplasm)

450. Malonyl-CoA-ACP transacylase (calcium-dependent antibiotics ACP) (CDAS1)
   Malonyl-CoA + acyl carrier protein (specific to CDA) ⇌ Coenzyme A + Malonyl-[acyl-carrier protein] (specific to CDA)  (cytoplasm)
   Genes: SCO2387 and SCO3249

451. acyl-carrier-protein phosphodiesterase (calcium-dependent antibiotics) (ACPpdscda)
   H2O + acyl carrier protein (specific to CDA) → H+ + Pantetheine 4'-phosphate + apoprotein [acyl carrier protein] (CDA)  (cytoplasm)
   Genes: SCO0046

452. acyl-carrier protein synthase (calcium-dependent antibiotics) (ACPScda)
   Coenzyme A + apoprotein [acyl carrier protein] (CDA) → H+ + acyl carrier protein (specific to CDA) + Adenosine 3',5'-bisphosphate  (cytoplasm)
   Genes: SCO6673

453. fatty-acid-CoA ligase (hexanoate) (FACOAL60)
   Coenzyme A + ATP + Hexanoate (n-C6:0) → AMP + Diphosphate + Hexanoyl-CoA (n-C6:0CoA)  (cytoplasm)
   Genes: SCO6196 or SCO6195 or SCO2131 or SCO2444 or SCO2561 or SCO2720 or SCO3436 or SCO4006 or SCO5983 or SCO6552 or SCO6968 or SCO7244

454. acyl-CoA dehydrogenase (hexanoyl-CoA) (CDAS11)
   O2 + Hexanoyl-CoA (n-C6:0CoA) → Hydrogen peroxide + trans-Hex-2-enoyl-CoA  (cytoplasm)
   Genes: SCO3247

455. hexenoyl-CoA monooxygenase (CDAS12)
   Nicotinamide adenine dinucleotide phosphate - reduced + H+ + O2 + trans-Hex-2-enoyl-CoA → Nicotinamide adenine dinucleotide phosphate + H2O + trans-2,3-epoxyhexanoyl-CoA  (cytoplasm)
   Genes: SCO3245

456. enoyl-[acyl-carrier-protein] reductase (NADPH) (n-C6:0) (CDAS9y)
   Nicotinamide adenine dinucleotide phosphate - reduced + H+ + trans-Hex-2-enoyl-[acyl-carrier protein] → Nicotinamide adenine dinucleotide phosphate + Hexanoyl-ACP (n-C6:0ACP)  (cytoplasm)
   Genes: SCO1814

457. enoyl-[acyl-carrier-protein] reductase (NADPH) (n-C4:0) (CDAS5y)
   Nicotinamide adenine dinucleotide phosphate - reduced + H+ + But-2-enoyl-[acyl-carrier protein] → Nicotinamide adenine dinucleotide phosphate + Butyryl-ACP (n-C4:0ACP)  (cytoplasm)
   Genes: SCO1814

458. L-2,4-diaminobutyrate acetyltransferase (DABAACT)
   Acetyl-CoA + L-2,4-Diaminobutanoate → Coenzyme A + N4-acetyl-L-2.4-diaminobutanoate  (cytoplasm)
   Genes: SCO1864

459. L-ectoine synthase (ECTS)
   N4-acetyl-L-2.4-diaminobutanoate → H+ + H2O + L-ectoine  (cytoplasm)
   Genes: SCO1866

460. Ectoine hydroxylase (ECTH)
   H+ + O2 + Nicotinamide adenine dinucleotide - reduced + L-ectoine → H2O + Nicotinamide adenine dinucleotide + 5-hydroxyectoine  (cytoplasm)
   Genes: SCO1867

461. beta-ketoacyl-ACP synthase (2) (undecylprodigiosin ACP) (REDS2)
   H+ + Acetyl-CoA + Malonyl-[acyl-carrier protein] (specific to RED(redQ)) → Coenzyme A + CO2 + Acetoacetyl-ACP (specific to RED(redQ))  (cytoplasm)
   Genes: SCO5888 and SCO5887

462. 3-oxoacyl-[acyl-carrier-protein] reductase (n-C4:0) (REDS3)
   Nicotinamide adenine dinucleotide phosphate - reduced + H+ + Acetoacetyl-ACP (specific to RED(redQ)) ⇌ Nicotinamide adenine dinucleotide phosphate + (3R)-3-Hydroxybutanoyl-[acyl-carrier protein]  (cytoplasm)
   Genes: SCO1815 or SCO1345 or SCO1346 or SCO4501 or SCO1831 or SCO4681 or SCO0330

463. 3-hydroxyacyl-[acyl-carrier-protein] dehydratase (n-C4:0) (REDS4)
   (3R)-3-Hydroxybutanoyl-[acyl-carrier protein] → H2O + But-2-enoyl-[acyl-carrier protein]  (cytoplasm)

464. enoyl-[acyl-carrier-protein] reductase (NADH) (n-C4:0) (REDS5x)
   H+ + Nicotinamide adenine dinucleotide - reduced + But-2-enoyl-[acyl-carrier protein] → Nicotinamide adenine dinucleotide + Butyryl-ACP (n-C4:0ACP)  (cytoplasm)
   Genes: SCO1814

465. 3-oxoacyl-[acyl-carrier-protein] synthase (n-C6:0) (REDS6)
   H+ + Malonyl-[acyl-carrier protein] (specific to RED(redQ)) + Butyryl-ACP (n-C4:0ACP) → CO2 + acyl carrier protein (specific to RED(redQ)) + 3-Oxohexanoyl-[acyl-carrier protein]  (cytoplasm)
   Genes: SCO5886

466. 3-oxoacyl-[acyl-carrier-protein] reductase (n-C6:0) (REDS7)
   Nicotinamide adenine dinucleotide phosphate - reduced + H+ + 3-Oxohexanoyl-[acyl-carrier protein] ⇌ Nicotinamide adenine dinucleotide phosphate + (R)-3-Hydroxyhexanoyl-[acyl-carrier protein]  (cytoplasm)
   Genes: SCO1815 or SCO1345 or SCO1346 or SCO4501 or SCO1831 or SCO4681 or SCO0330

467. 3-hydroxyacyl-[acyl-carrier-protein] dehydratase (n-C6:0) (REDS8)
   (R)-3-Hydroxyhexanoyl-[acyl-carrier protein] → H2O + trans-Hex-2-enoyl-[acyl-carrier protein]  (cytoplasm)

468. enoyl-[acyl-carrier-protein] reductase (NADH) (n-C6:0) (REDS9x)
   H+ + Nicotinamide adenine dinucleotide - reduced + trans-Hex-2-enoyl-[acyl-carrier protein] → Nicotinamide adenine dinucleotide + Hexanoyl-ACP (n-C6:0ACP)  (cytoplasm)
   Genes: SCO1814

469. 3-oxoacyl-[acyl-carrier-protein] synthase (n-C8:0) (REDS10)
   H+ + Malonyl-[acyl-carrier protein] (specific to RED(redQ)) + Hexanoyl-ACP (n-C6:0ACP) → CO2 + acyl carrier protein (specific to RED(redQ)) + 3-Oxooctanoyl-[acyl-carrier protein]  (cytoplasm)
   Genes: SCO5886

470. 3-oxoacyl-[acyl-carrier-protein] reductase (n-C8:0) (REDS11)
   Nicotinamide adenine dinucleotide phosphate - reduced + H+ + 3-Oxooctanoyl-[acyl-carrier protein] ⇌ Nicotinamide adenine dinucleotide phosphate + (R)-3-Hydroxyoctanoyl-[acyl-carrier protein]  (cytoplasm)
   Genes: SCO1815 or SCO1345 or SCO1346 or SCO4501 or SCO1831 or SCO4681 or SCO0330

471. 3-hydroxyacyl-[acyl-carrier-protein] dehydratase (n-C8:0) (REDS12)
   (R)-3-Hydroxyoctanoyl-[acyl-carrier protein] → H2O + trans-Oct-2-enoyl-[acyl-carrier protein]  (cytoplasm)

472. enoyl-[acyl-carrier-protein] reductase (NADH) (n-C8:0) (REDS13x)
   H+ + Nicotinamide adenine dinucleotide - reduced + trans-Oct-2-enoyl-[acyl-carrier protein] → Nicotinamide adenine dinucleotide + Octanoyl-ACP (n-C8:0ACP)  (cytoplasm)
   Genes: SCO1814

473. 3-oxoacyl-[acyl-carrier-protein] synthase (n-C10:0) (REDS14)
   H+ + Malonyl-[acyl-carrier protein] (specific to RED(redQ)) + Octanoyl-ACP (n-C8:0ACP) → CO2 + acyl carrier protein (specific to RED(redQ)) + 3-Oxodecanoyl-[acyl-carrier protein]  (cytoplasm)
   Genes: SCO5886

474. 3-oxoacyl-[acyl-carrier-protein] reductase (n-C10:0) (REDS15)
   Nicotinamide adenine dinucleotide phosphate - reduced + H+ + 3-Oxodecanoyl-[acyl-carrier protein] ⇌ Nicotinamide adenine dinucleotide phosphate + (R)-3-Hydroxydecanoyl-[acyl-carrier protein]  (cytoplasm)
   Genes: SCO1815 or SCO1345 or SCO1346 or SCO4501 or SCO1831 or SCO4681 or SCO0330

475. 3-hydroxyacyl-[acyl-carrier-protein] dehydratase (n-C10:0) (REDS16)
   (R)-3-Hydroxydecanoyl-[acyl-carrier protein] → H2O + trans-Dec-2-enoyl-[acyl-carrier protein]  (cytoplasm)

476. enoyl-[acyl-carrier-protein] reductase (NADH) (n-C10:0) (REDS17x)
   H+ + Nicotinamide adenine dinucleotide - reduced + trans-Dec-2-enoyl-[acyl-carrier protein] → Nicotinamide adenine dinucleotide + Decanoyl-ACP (n-C10:0ACP)  (cytoplasm)
   Genes: SCO1814

477. 3-oxoacyl-[acyl-carrier-protein] synthase (n-C12:0) (REDS18)
   H+ + Malonyl-[acyl-carrier protein] (specific to RED(redQ)) + Decanoyl-ACP (n-C10:0ACP) → CO2 + acyl carrier protein (specific to RED(redQ)) + 3-Oxododecanoyl-[acyl-carrier protein]  (cytoplasm)
   Genes: SCO5886

478. 3-oxoacyl-[acyl-carrier-protein] reductase (n-C12:0) (REDS19)
   Nicotinamide adenine dinucleotide phosphate - reduced + H+ + 3-Oxododecanoyl-[acyl-carrier protein] ⇌ Nicotinamide adenine dinucleotide phosphate + (R)-3-Hydroxydodecanoyl-[acyl-carrier protein]  (cytoplasm)
   Genes: SCO1815 or SCO1345 or SCO1346 or SCO4501 or SCO1831 or SCO4681 or SCO0330

479. 3-hydroxyacyl-[acyl-carrier-protein] dehydratase (n-C12:0) (REDS20)
   (R)-3-Hydroxydodecanoyl-[acyl-carrier protein] → H2O + trans-Dodec-2-enoyl-[acyl-carrier protein]  (cytoplasm)

480. enoyl-[acyl-carrier-protein] reductase (NADH) (n-C12:0) (REDS21x)
   H+ + Nicotinamide adenine dinucleotide - reduced + trans-Dodec-2-enoyl-[acyl-carrier protein] → Nicotinamide adenine dinucleotide + Dodecanoyl-ACP (n-C12:0ACP) (redQ)  (cytoplasm)
   Genes: SCO1814

481. dodecanoyl-redQ thioesterase (REDS22)
   H2O + Dodecanoyl-ACP (n-C12:0ACP) (redQ) → H+ + Dodecanoate (n-C12:0) + acyl carrier protein (specific to RED(redQ))  (cytoplasm)
   Genes: SCO5894

482. acyl-carrier-protein phosphodiesterase (redQ) (ACPpdsredQ)
   H2O + acyl carrier protein (specific to RED(redQ)) → H+ + Pantetheine 4'-phosphate + apoprotein [acyl carrier protein] (RED - redQ)  (cytoplasm)
   Genes: SCO0046

483. acyl-carrier protein synthase (redQ) (ACPSredQ)
   Coenzyme A + apoprotein [acyl carrier protein] (RED - redQ) → H+ + acyl carrier protein (specific to RED(redQ)) + Adenosine 3',5'-bisphosphate  (cytoplasm)
   Genes: SCO4744

484. Malonyl-CoA-ACP transacylase (undecylprodigiosin ACP (redQ)) (REDS1)
   Malonyl-CoA + acyl carrier protein (specific to RED(redQ)) ⇌ Coenzyme A + Malonyl-[acyl-carrier protein] (specific to RED(redQ))  (cytoplasm)
   Genes: SCO2387 and SCO5887

485. fatty-acid-CoA ligase (dodecanoate) (FACOAL120)
   Coenzyme A + ATP + Dodecanoate (n-C12:0) → AMP + Diphosphate + Dodecanoyl-CoA (n-C12:0CoA)  (cytoplasm)
   Genes: SCO6196 or SCO6195 or SCO2131 or SCO2444 or SCO2561 or SCO2720 or SCO3436 or SCO4006 or SCO5983 or SCO6552 or SCO6968 or SCO7244

486. acyl-[acyl-carrier-protein] synthetase  (n-C12:0) (REDS23)
   ATP + Dodecanoate (n-C12:0) + acyl carrier protein (specific to RED(redL)) → AMP + Diphosphate + Dodecanoyl-ACP (n-C12:0ACP) (redL)  (cytoplasm)
   Genes: SCO5892

487. 3-oxoacyl-[acyl-carrier-protein] synthase (n-C14:0) (REDS25)
   Malonyl-CoA + H+ + Dodecanoyl-ACP (n-C12:0ACP) (redL) → Coenzyme A + CO2 + 3-Oxotetradecanoyl-[acyl-carrier protein]  (cytoplasm)
   Genes: SCO5892

488. glycine acyltransferase/alpha-oxoamine synthase (REDS26)
   Glycine + 3-Oxotetradecanoyl-[acyl-carrier protein] → H2O + CO2 + acyl carrier protein (specific to RED(redL)) + 2-undecyl-4-pyrrolinone  (cytoplasm)
   Genes: SCO5892

489. acyl-carrier-protein phosphodiesterase (redL) (ACPpdsredL)
   H2O + acyl carrier protein (specific to RED(redL)) → H+ + Pantetheine 4'-phosphate + apoprotein [acyl carrier protein] (RED - redL)  (cytoplasm)
   Genes: SCO0046

490. acyl-carrier protein synthase (redL) (ACPSredL)
   Coenzyme A + apoprotein [acyl carrier protein] (RED - redL) → H+ + acyl carrier protein (specific to RED(redL)) + Adenosine 3',5'-bisphosphate  (cytoplasm)
   Genes: SCO4744

491. dodecanoyl imtermediate transferase (REDS24)
   acyl carrier protein (specific to RED(redL)) + Dodecanoyl-ACP (n-C12:0ACP) (redQ) → acyl carrier protein (specific to RED(redQ)) + Dodecanoyl-ACP (n-C12:0ACP) (redL)  (cytoplasm)
   Genes: SCO5892

492. 2-undecyl-4-pyrrolinone reductase/dehydratase (REDS27)
   H+ + Nicotinamide adenine dinucleotide - reduced + 2-undecyl-4-pyrrolinone → H2O + Nicotinamide adenine dinucleotide + 2-undecylpyrrole  (cytoplasm)
   Genes: SCO5893

493. undecylprodigiosin synthase (REDS37)
   H2O + ATP + 2-undecylpyrrole + 4-methoxy-2,2'-bipyrrole-5-carboxaldehyde → 2 H+ + AMP + 2 Phosphate + undecylprodigiosin  (cytoplasm)
   Genes: SCO5896

494. enoyl-[acyl-carrier-protein] reductase (NADPH) (n-C12:0) (REDS21y)
   Nicotinamide adenine dinucleotide phosphate - reduced + H+ + trans-Dodec-2-enoyl-[acyl-carrier protein] → Nicotinamide adenine dinucleotide phosphate + Dodecanoyl-ACP (n-C12:0ACP) (redQ)  (cytoplasm)
   Genes: SCO1814

495. enoyl-[acyl-carrier-protein] reductase (NADPH) (n-C10:0) (REDS17y)
   Nicotinamide adenine dinucleotide phosphate - reduced + H+ + trans-Dec-2-enoyl-[acyl-carrier protein] → Nicotinamide adenine dinucleotide phosphate + Decanoyl-ACP (n-C10:0ACP)  (cytoplasm)
   Genes: SCO1814

496. enoyl-[acyl-carrier-protein] reductase (NADPH) (n-C8:0) (REDS13y)
   Nicotinamide adenine dinucleotide phosphate - reduced + H+ + trans-Oct-2-enoyl-[acyl-carrier protein] → Nicotinamide adenine dinucleotide phosphate + Octanoyl-ACP (n-C8:0ACP)  (cytoplasm)
   Genes: SCO1814

497. enoyl-[acyl-carrier-protein] reductase (NADPH) (n-C6:0) (REDS9y)
   Nicotinamide adenine dinucleotide phosphate - reduced + H+ + trans-Hex-2-enoyl-[acyl-carrier protein] → Nicotinamide adenine dinucleotide phosphate + Hexanoyl-ACP (n-C6:0ACP)  (cytoplasm)
   Genes: SCO1814

498. enoyl-[acyl-carrier-protein] reductase (NADPH) (n-C4:0) (REDS5y)
   Nicotinamide adenine dinucleotide phosphate - reduced + H+ + But-2-enoyl-[acyl-carrier protein] → Nicotinamide adenine dinucleotide phosphate + Butyryl-ACP (n-C4:0ACP)  (cytoplasm)
   Genes: SCO1814

499. Serine O-acetyltransferase (292)
   Acetyl-CoA + L-Serine ⇌ Coenzyme A + O-Acetyl-L-serine  (cytoplasm)

500. carboxybiotin-carboxyl-carrier-protein:acetyl-CoA carboxytransferase (R04386)
   Acetyl-CoA + Carboxybiotin-carboxyl-carrier protein → Malonyl-CoA + Holo-[carboxylase]  (cytoplasm)
   Genes: SCO2445 and SCO2777 and SCO4921 and SCO6271

501. biotin-carboxyl-carrier-protein:carbon-dioxide ligase (ADP-forming) (504)
   ATP + Bicarbonate + Holo-[carboxylase] → H+ + ADP + Phosphate + Carboxybiotin-carboxyl-carrier protein  (cytoplasm)
   Genes: SCO2777 or SCO4921 or SCO6271

502. Malonyl-CoA-ACP transacylase (actinorhodin ACP) (ACTS1)
   acyl carrier protein (specific to actinorhodin PKS) + Malonyl-CoA ⇌ Coenzyme A + Malonyl-[acyl-carrier protein] (specific to actinorhodin PKS)  (cytoplasm)
   Genes: SCO5089

503. Malonyl-CoA-ACP transacylase (undecylprodigiosin ACP (redN)) (REDS32)
   Malonyl-CoA + acyl carrier protein (specific to RED(redN)) ⇌ Coenzyme A + Malonyl-[acyl-carrier protein] (specific to RED(redN))  (cytoplasm)
   Genes: SCO2387 and SCO5890

504. beta-keto-beta-pyrrolyl-propanoyl-[acyl-carrier-protein] synthase (REDS33)
   H+ + L-pyrrolyl-redX-ketoacyl synthases domain + Malonyl-[acyl-carrier protein] (specific to RED(redN)) → CO2 + redX-ketoacyl synthases domain + beta-keto-beta-pyrrolyl-propanoyl-[acyl-carrier-protein] (redN)  (cytoplasm)
   Genes: SCO5878 and SCO5890

505. pyrrole-2-carboxyl intermediate transferase (REDS31)
   L-pyrrolyl-[peptidyl carrier protein] (redO) + redX-ketoacyl synthases domain → peptidyl carrier protein (redO) + L-pyrrolyl-redX-ketoacyl synthases domain  (cytoplasm)
   Genes: SCO5878

506. peptidyl-carrier-protein phosphodiesterase (redO) (PCPpdsredO)
   H2O + peptidyl carrier protein (redO) → H+ + Pantetheine 4'-phosphate + Apo-[acyl-carrier-protein]  (cytoplasm)
   Genes: SCO0046

507. peptidyl-carrier protein synthase (redO) (PCPSredO)
   Coenzyme A + Apo-[acyl-carrier-protein] → H+ + Adenosine 3',5'-bisphosphate + peptidyl carrier protein (redO)  (cytoplasm)
   Genes: SCO5883

508. L-prolyladenylate-PCP transaminoacylase (REDS29)
   peptidyl carrier protein (redO) + L-prolyl-AMP → H+ + AMP + L-prolyl-[peptidyl carrier protein] (redO)  (cytoplasm)
   Genes: SCO5889

509. L-prolyl-RedO oxidase (REDS30)
   2 Flavin adenine dinucleotide oxidized + L-prolyl-[peptidyl carrier protein] (redO) → H+ + 2 Flavin adenine dinucleotide reduced + L-pyrrolyl-[peptidyl carrier protein] (redO)  (cytoplasm)
   Genes: SCO5879

510. L-serine acyltransferase/alpha-oxoamine synthase (REDS34)
   L-Serine + beta-keto-beta-pyrrolyl-propanoyl-[acyl-carrier-protein] (redN) → H2O + CO2 + acyl carrier protein (specific to RED(redN)) + 4-hydroxy-2,2'-bipyrrole-5-methanol  (cytoplasm)
   Genes: SCO5890

511. acyl-carrier-protein phosphodiesterase (redN) (ACPpdsredN)
   H2O + acyl carrier protein (specific to RED(redN)) → H+ + Pantetheine 4'-phosphate + apoprotein [acyl carrier protein] (RED - redN)  (cytoplasm)
   Genes: SCO0046

512. acyl-carrier protein synthase (redN) (ACPSredN)
   Coenzyme A + apoprotein [acyl carrier protein] (RED - redN) → H+ + acyl carrier protein (specific to RED(redN)) + Adenosine 3',5'-bisphosphate  (cytoplasm)
   Genes: SCO4744

513. 4-hydroxy-2,2'-bipyrrole-5-methanol methyltransferase (REDS35)
   S-Adenosyl-L-methionine + 4-hydroxy-2,2'-bipyrrole-5-methanol → H+ + S-Adenosyl-L-homocysteine + 4-methoxy-2,2'-bipyrrole-5-methanol  (cytoplasm)
   Genes: SCO5895

514. 4-methoxy-2,2'-bipyrrole-5-methanol dehydrogenase (REDS36)
   Nicotinamide adenine dinucleotide + 4-methoxy-2,2'-bipyrrole-5-methanol → H+ + Nicotinamide adenine dinucleotide - reduced + 4-methoxy-2,2'-bipyrrole-5-carboxaldehyde  (cytoplasm)

515. Butyryl-CoA dehydrogenase (584)
   Propanoyl-CoA + Flavin adenine dinucleotide oxidized → Flavin adenine dinucleotide reduced + Acryloyl-CoA  (cytoplasm)
   Genes: SCO1690 or SCO2774 or SCO6787

516. enoyl-CoA hydratase (585)
   H2O + Acryloyl-CoA → 3-Hydroxypropanoyl coenzymeA  (cytoplasm)
   Genes: SCO0364 or SCO4930 or SCO6948 or SCO5979 or SCO4384

517. unknown enzyme (586)
   Nicotinamide adenine dinucleotide phosphate + 3-Hydroxypropanoyl coenzymeA → Nicotinamide adenine dinucleotide phosphate - reduced + H+ + 3-oxopropionyl-CoA  (cytoplasm)

518. unknown enzyme (587)
   Nicotinamide adenine dinucleotide phosphate + H2O + 3-oxopropionyl-CoA → Malonyl-CoA + Nicotinamide adenine dinucleotide phosphate - reduced + 2 H+  (cytoplasm)

519. N-Formylanthranilate amidohydrolase (FANH)
   H2O + N-Formylanthranilate → H+ + Formate + Anthranilate  (cytoplasm)
   Genes: SCO3644

520. crotonyl-CoA carboxylase/reductase (CCCR)
   Nicotinamide adenine dinucleotide phosphate - reduced + CO2 + Crotonoyl-CoA → Nicotinamide adenine dinucleotide phosphate + (2S)-ethylmalonyl-CoA  (cytoplasm)
   Genes: SCO6473

521. ethylmalonyl-CoA epimerase (EME)
   (2S)-ethylmalonyl-CoA ⇌ (2R)-ethylmalonyl-CoA  (cytoplasm)
   Genes: SCO5398

522. (2R)-ethylmalonyl-CoA CoA-carbonylmutase (EMCCCM)
   (2R)-ethylmalonyl-CoA ⇌ (2S)-methylsuccinyl-CoA  (cytoplasm)
   Genes: SCO6472

523. L-prolyladenylate synthase (REDS28)
   H+ + ATP + L-Proline → Diphosphate + L-prolyl-AMP  (cytoplasm)
   Genes: SCO5891

524. isoleucine dehydrogenase (NAD, irreversible) (ILEDxi)
   H2O + Nicotinamide adenine dinucleotide + L-Isoleucine → H+ + Nicotinamide adenine dinucleotide - reduced + Ammonium + (S)-3-Methyl-2-oxopentanoate  (cytoplasm)
   Genes: SCO4089

525. 3-methyl-2-oxobutanoate dehydrogenase (lipoamide) (412)
   Coenzyme A + (S)-3-Methyl-2-oxopentanoate + 2 Oxidized ferredoxin → H+ + CO2 + 2-Methylbutanoyl-CoA + 2 Reduced ferredoxin  (cytoplasm)

526. nitrite/sulphite reductase (601)
   2 H2O + Ammonium + 6 Reduced ferredoxin → 8 H+ + Nitrite + 6 Oxidized ferredoxin  (cytoplasm)
   Genes: SCO6102

527. 3-methyl-2-oxobutanoate dehydrogenase (lipoamide) (420)
   Coenzyme A + 4-Methyl-2-oxopentanoate + 2 Oxidized ferredoxin → H+ + CO2 + Isovaleryl-CoA + 2 Reduced ferredoxin  (cytoplasm)

528. 3-methyl-2-oxobutanoate dehydrogenase (lipoamide) (426)
   Coenzyme A + 3-Methyl-2-oxobutanoate + 2 Oxidized ferredoxin → H+ + CO2 + Isobutyryl-CoA + 2 Reduced ferredoxin  (cytoplasm)

529. isobutyryl-CoA mutase (irreversible) (IBMi)
   Isobutyryl-CoA → Butanoyl-CoA  (cytoplasm)
   Genes: SCO5415 and (SCO4800 or SCO6833)

530. acyl-CoA dehydrogenase (Isobutiryl-CoA) (ACOAD9)
   Flavin adenine dinucleotide oxidized + Isobutyryl-CoA → Flavin adenine dinucleotide reduced + 2-Methylprop-2-enoyl-CoA  (cytoplasm)
   Genes: SCO2779

531. putative ferredoxin/ferredoxin-NADP reductase (676)
   Nicotinamide adenine dinucleotide phosphate - reduced + 2 Oxidized ferredoxin → H+ + Nicotinamide adenine dinucleotide phosphate + 2 Reduced ferredoxin  (cytoplasm)
   Genes: SCO3409

532. nitrite/sulphite reductase (602)
   3 Nicotinamide adenine dinucleotide phosphate - reduced + 5 H+ + Nitrite → 3 Nicotinamide adenine dinucleotide phosphate + 2 H2O + Ammonium  (cytoplasm)
   Genes: SCO2487 and SCO2488

533. acetohydroxy acid isomeroreductase (KARA1i)
   Nicotinamide adenine dinucleotide phosphate - reduced + H+ + (S)-2-Acetolactate → Nicotinamide adenine dinucleotide phosphate + (R)-2,3-Dihydroxy-3-methylbutanoate  (cytoplasm)
   Genes: SCO5514 or SCO7154

534. ketol-acid reductoisomerase (2-Aceto-2-hydroxybutanoate) (KARA2i)
   Nicotinamide adenine dinucleotide phosphate - reduced + H+ + (S)-2-Aceto-2-hydroxybutanoate → Nicotinamide adenine dinucleotide phosphate + (R)-2,3-Dihydroxy-3-methylpentanoate  (cytoplasm)
   Genes: SCO5514 or SCO7154

535. valine dehydrogenase (NAD, irreversible) (VALDxi)
   H2O + Nicotinamide adenine dinucleotide + L-Valine → H+ + Nicotinamide adenine dinucleotide - reduced + Ammonium + 3-Methyl-2-oxobutanoate  (cytoplasm)
   Genes: SCO4089

536. glucokinase-bglc (2)
   ATP + beta-D-glucose → H+ + ADP + beta-D-glucose-6-phosphate  (cytoplasm)
   Genes: SCO2126 or SCO6260 or SCO1077

537. beta-D-glucose-6-phosphate:NAD+ 1-oxidoreductase (R10907)
   Nicotinamide adenine dinucleotide + beta-D-glucose-6-phosphate ⇌ H+ + Nicotinamide adenine dinucleotide - reduced + 6-phospho-D-glucono-1,5-lactone  (cytoplasm)
   Genes: SCO1937 and SCO6661

538. Phosphoenolpyruvate carboxykinase (ATP) (21)
   ATP + Oxaloacetate → CO2 + ADP + Phosphoenolpyruvate  (cytoplasm)

539. Phosphoric-monoester hydrolases (59)
   H2O + Sedoheptulose 1,7-bisphosphate → Phosphate + Sedoheptulose 7-phosphate  (cytoplasm)

540. 2-deoxy-D-gluconate 3-dehydrogenase (68)
   Nicotinamide adenine dinucleotide + 2-Deoxy-D-gluconate → H+ + Nicotinamide adenine dinucleotide - reduced + 2-Dehydro-3-deoxy-D-gluconate  (cytoplasm)
   Genes: SCO3476

541. aldehyde reductase (72)
   H+ + Nicotinamide adenine dinucleotide - reduced + L-Arabinose ⇌ Nicotinamide adenine dinucleotide + L-Arabitol  (cytoplasm)

542. L-arabinitol 2-dehydrogenase (73)
   Nicotinamide adenine dinucleotide + L-Arabitol ⇌ H+ + Nicotinamide adenine dinucleotide - reduced + L-Ribulose  (cytoplasm)

543. L-arabinitol 4-dehydrogenase (74)
   Nicotinamide adenine dinucleotide + L-Arabitol ⇌ H+ + Nicotinamide adenine dinucleotide - reduced + L-Xylulose  (cytoplasm)

544. aldehyde reductase (80)
   H+ + Nicotinamide adenine dinucleotide - reduced + D-Xylose ⇌ Nicotinamide adenine dinucleotide + Xylitol  (cytoplasm)

545. xylitol oxidase (XYLTO)
   O2 + Xylitol → Hydrogen peroxide + D-Xylulose  (cytoplasm)
   Genes: SCO6147

546. D-iditol 2-dehydrogenase (79)
   Nicotinamide adenine dinucleotide + Xylitol → H+ + Nicotinamide adenine dinucleotide - reduced + L-Xylulose  (cytoplasm)

547. D-xylulose reductase (81)
   Nicotinamide adenine dinucleotide + Xylitol → H+ + Nicotinamide adenine dinucleotide - reduced + D-Xylulose  (cytoplasm)

548. GDP-mannose 4,6-dehydratase (93)
   GDP-D-mannose → H2O + GDP-4-dehydro-6-deoxy-D-mannose  (cytoplasm)
   Genes: SCO3137

549. glucose-1-phosphate cytidylyltransferase (101)
   H+ + D-Glucose 1-phosphate + dTTP → Diphosphate + dTDPglucose  (cytoplasm)
   Genes: SCO0393

550. UDP-glucose 4-epimerase (102)
   dTDPglucose ⇌ H+ + dTDP-galactose  (cytoplasm)
   Genes: SCO2988 or SCO3137 or SCO3326 or SCO3739

551. UTP--hexose-1-phosphate uridylyltransferase (104)
   H+ + alpha-D-Galactose 1-phosphate + UTP → Diphosphate + UDPgalactose  (cytoplasm)
   Genes: SCO3138

552. Alpha-galactosidase (113)
   H2O + Stachyose → D-Galactose + Raffinose  (cytoplasm)
   Genes: SCO0274 or SCO0541

553. 6-phospho-beta-glucosidase (123)
   H2O + Salicin 6-phosphate → 2-(Hydroxymethyl)phenol + beta-D-glucose-6-phosphate  (cytoplasm)
   Genes: SCO2661 or SCO6670

554. ADDED (138)
   Uridine + GTP → H+ + GDP + UMP  (cytoplasm)

555. Uridine phosphorylase (140)
   Phosphate + Uridine ⇌ alpha-D-Ribose 1-phosphate + Uracil  (cytoplasm)

556. Purine-nucleoside phosphorylase (478)
   H+ + alpha-D-Ribose 1-phosphate + Nicotinate → Phosphate + nicotinate nucleoside  (cytoplasm)
   Genes: SCO4917

557. Nicotinate D-ribonucleotide phosphohydrolase (480)
   Phosphate + nicotinate nucleoside → H2O + Nicotinate D-ribonucleotide  (cytoplasm)
   Genes: SCO4152

558. nicotinate-nucleotide adenylyltransferase (NNAT)
   H+ + ATP + Nicotinate D-ribonucleotide → Diphosphate + Deamino-NAD+  (cytoplasm)
   Genes: SCO2579

559. Purine-nucleoside phosphorylase (493)
   H+ + alpha-D-Ribose 1-phosphate + Nicotinamide ⇌ Phosphate + N-Ribosylnicotinamide  (cytoplasm)
   Genes: SCO4917

560. Adenosine kinase (492)
   Phosphate + N-Ribosylnicotinamide → H2O + NMN  (cytoplasm)
   Genes: SCO4152

561. Adenine phosphoribosyltransferase (181)
   5-Phospho-alpha-D-ribose 1-diphosphate + 5-Amino-4-imidazolecarboxyamide → Diphosphate + 5-Amino-1-(5-Phospho-D-ribosyl)imidazole-4-carboxamide  (cytoplasm)
   Genes: SCO1514

562. Xanthine-guanine phosphoribosyltransferase (205)
   5-Phospho-alpha-D-ribose 1-diphosphate + Xanthine → Diphosphate + Xanthosine 5'-phosphate  (cytoplasm)
   Genes: SCO3405

563. nucleoside triphosphate phosphohydrolase (241)
   H2O + Thiamine diphosphate → H+ + Phosphate + Thiamin monophosphate  (cytoplasm)
   Genes: SCO2902

564. phenylpyruvate decarboxylase (356)
   H+ + Phenylpyruvate → CO2 + Phenylacetaldehyde  (cytoplasm)

565. aldehyde dehydrogenase (phenylacetaldehyde, NAD) (ALDD19x)
   H2O + Nicotinamide adenine dinucleotide + Phenylacetaldehyde → 2 H+ + Nicotinamide adenine dinucleotide - reduced + Phenylacetic acid  (cytoplasm)
   Genes: SCO1612

566. 1-pyrroline-5-carboxylate dehydrogenase (368)
   Nicotinamide adenine dinucleotide phosphate + 2 H2O + L-1-Pyrroline-3-hydroxy-5-carboxylate → Nicotinamide adenine dinucleotide phosphate - reduced + H+ + L-erythro-4-Hydroxyglutamate  (cytoplasm)
   Genes: SCO5520

567. 5-Methylcytosine aminohydrolase (376)
   H+ + H2O + 5-Methylcytosine → Ammonium + Thymine  (cytoplasm)

568. Dihydrolipoamide dehydrogenase (391)
   Nicotinamide adenine dinucleotide + dihydrolipoamide ⇌ H+ + Nicotinamide adenine dinucleotide - reduced + lipoamide  (cytoplasm)
   Genes: SCO0884 or SCO2180 or SCO4919

569. 3-hydroxybutyryl-CoA dehydrogenase (407)
   Nicotinamide adenine dinucleotide phosphate + (S)-3-Hydroxybutanoyl-CoA → Nicotinamide adenine dinucleotide phosphate - reduced + H+ + Acetoacetyl-CoA  (cytoplasm)
   Genes: SCO3834 or SCO5385 or SCO0984 or SCO1591 or SCO6297 or SCO6732 or SCO6789

570. 3-hydroxybutyryl-CoA epimerase (408)
   (S)-3-Hydroxybutanoyl-CoA → (R)-3-Hydroxybutanoyl-CoA  (cytoplasm)
   Genes: SCO6732 or SCO6789

571. Aldehyde dehydrogenase (NAD+) (432)
   H2O + Nicotinamide adenine dinucleotide + (S)-Methylmalonate semialdehyde → 2 H+ + Nicotinamide adenine dinucleotide - reduced + Methylmalonate  (cytoplasm)
   Genes: SCO1706 and SCO3420 and SCO4913 and SCO5679

572. Aldehyde dehydrogenase (NAD+) (433)
   Coenzyme A + ATP + Methylmalonate → AMP + Diphosphate + (R)-Methylmalonyl-CoA  (cytoplasm)

573. (R)-aminopropanol dehydrogenase (436)
   H+ + Nicotinamide adenine dinucleotide - reduced + Aminoacetone → Nicotinamide adenine dinucleotide + 1-Aminopropan-2-ol  (cytoplasm)

574. Nicotinate phosphoribosyltransferase (479)
   H+ + Nicotinate + 5-Phospho-alpha-D-ribose 1-diphosphate → Diphosphate + Nicotinate D-ribonucleotide  (cytoplasm)
   Genes: SCO0171 or SCO2917

575. NADH dehydrogenase (ubiquinone) (496)
   H+ + Nicotinamide adenine dinucleotide - reduced + Ubiquinone → Nicotinamide adenine dinucleotide + ubiquinol-8  (cytoplasm)
   Genes: SCO4562 and SCO4599 and SCO4563 and SCO4564 and SCO3392 and SCO4565 and SCO4566 and SCO4600 and SCO4567 and SCO6560 and SCO4568 and SCO4569 and SCO4602 and SCO4570 and SCO4603 and SCO4571 and SCO4604 and SCO4572 and SCO4605 and SCO4573 and SCO4606 and SCO6954 and SCO4574 and SCO4607 and SCO4575 and SCO4608

576. biotin-[acetyl-CoA carboxylase] synthetase (503)
   Biotinyl-5'-AMP + Apo-[carboxylase] → H+ + AMP + Holo-[carboxylase]  (cytoplasm)
   Genes: SCO4927

577. GTP cyclohydrolase I (505)
   H2O + GTP → Formamidopyrimidine nucleoside triphosphate  (cytoplasm)
   Genes: SCO3403

578. GTP cyclohydrolase I (506)
   H2O + Formamidopyrimidine nucleoside triphosphate → Formate + 2,5-Diaminopyrimidine nucleoside triphosphate  (cytoplasm)
   Genes: SCO3403

579. GTP cyclohydrolase I (507)
   2,5-Diaminopyrimidine nucleoside triphosphate → 2,5-Diamino-6-(5'-triphosphoryl-3',4'-trihydroxy-2'-oxopentyl)- amino-4-oxopyrimidine  (cytoplasm)
   Genes: SCO3403

580. GTP cyclohydrolase I (508)
   2,5-Diamino-6-(5'-triphosphoryl-3',4'-trihydroxy-2'-oxopentyl)- amino-4-oxopyrimidine → H+ + H2O + 2-Amino-4-hydroxy-6-(erythro-1,2,3-trihydroxypropyl)dihydropteridine triphosphate  (cytoplasm)
   Genes: SCO3403

581. ATP-dependent DNA helicase (509)
   H2O + 2-Amino-4-hydroxy-6-(erythro-1,2,3-trihydroxypropyl)dihydropteridine triphosphate → Diphosphate + Dihydroneopterin phosphate  (cytoplasm)

582. ATP-dependent DNA helicase (510)
   H+ + Phosphate + Dihydroneopterin → H2O + Dihydroneopterin phosphate  (cytoplasm)

583. Dihydropteroate synthase (517)
   4-Aminobenzoate + 6-hydroxymethyl dihydropterin → H2O + Dihydropteroate  (cytoplasm)
   Genes: SCO3398 or SCO5141

584. 2-hydroxy-3-oxopropionate reductase (557)
   Nicotinamide adenine dinucleotide phosphate - reduced + H+ + 2-Hydroxy-3-oxopropanoate → Nicotinamide adenine dinucleotide phosphate + (R)-Glycerate  (cytoplasm)
   Genes: SCO6205

585. (S)-2-hydroxy-acid oxidase (566)
   Glycolate + Ubiquinone → Glyoxylate + ubiquinol-8  (cytoplasm)
   Genes: SCO2925 or SCO3228

586. catalase (569)
   Hydrogen peroxide + Ethanol → 2 H2O + Acetaldehyde  (cytoplasm)
   Genes: SCO0379 or SCO0560 or SCO0666 or SCO6204 or SCO7590

587. Glycerol-3-phosphate dehydrogenase (571)
   Glycerol 3-phosphate + Ubiquinone → Dihydroxyacetone phosphate + ubiquinol-8  (cytoplasm)
   Genes: SCO0670 or SCO1661 or SCO4774 or (SCO7005 and SCO7006)

588. Glycerol-3-phosphate dehydrogenase (573)
   Glycerol 3-phosphate + Flavin adenine dinucleotide oxidized → Dihydroxyacetone phosphate + Flavin adenine dinucleotide reduced  (cytoplasm)
   Genes: SCO0670 or SCO1661 or SCO4774 or (SCO7005 and SCO7006)

589. phosphate acetyltransferase (579)
   H+ + O2 + Phosphate + 2-Oxobutanoate → CO2 + Hydrogen peroxide + Propanoyl phosphate  (cytoplasm)

590. acetyl-CoA synthetase (581)
   ATP + Propionate (n-C3:0) → Diphosphate + Propinol adenylate  (cytoplasm)
   Genes: SCO3563 or SCO5983 or SCO6195

591. acetyl-CoA synthetase (582)
   Coenzyme A + Propinol adenylate → AMP + Propanoyl-CoA  (cytoplasm)
   Genes: SCO3563 or SCO5983 or SCO6195

592. Salicylate 1-monooxygenase (595)
   2 H+ + O2 + Nicotinamide adenine dinucleotide - reduced + salicylate → H2O + Nicotinamide adenine dinucleotide + CO2 + Catechol  (cytoplasm)
   Genes: SCO3245

593. Choline dehydrogenase (612)
   Flavin adenine dinucleotide oxidized + Choline → Flavin adenine dinucleotide reduced + Betaine aldehyde  (cytoplasm)
   Genes: SCO4829

594. betaine aldehyde:oxygen oxidoreductase (613)
   H2O + O2 + Betaine aldehyde → H+ + Hydrogen peroxide + Glycine betaine  (cytoplasm)

595. isochorismate synthase (615)
   chorismate → Isochorismate  (cytoplasm)

596. o-succinylbenzoate synthase (617)
   SHCHC → H2O + O-succinylbenzoate  (cytoplasm)

597. o-succinylbenzoate-CoA ligase (618)
   Coenzyme A + ATP + O-succinylbenzoate → AMP + Diphosphate + o-Succinylbenzoyl-CoA  (cytoplasm)

598. naphthoate synthase (619)
   o-Succinylbenzoyl-CoA → Coenzyme A + 1,4-Dihydroxy-2-naphthoate  (cytoplasm)

599. Toluene dioxygenase (635)
   H+ + O2 + Nicotinamide adenine dinucleotide - reduced + toluene → Nicotinamide adenine dinucleotide + toluene-cis-1,2-dihydrodiol  (cytoplasm)

600. 2-oxopent-4-enoate hydratase (637)
   H2O + 2-oxopent-4-enoate → 4-hydroxy-2-ketovalerate  (cytoplasm)

601. cyclase (636)
   4-hydroxy-2-ketovalerate → Pyruvate + Acetaldehyde  (cytoplasm)
   Genes: SCO2048

602. Glutamate-1-semialdehyde 2,1-aminomutase (642)
   L-Glutamate 5-semialdehyde → 5-Amino-4-oxopentanoate  (cytoplasm)
   Genes: SCO0401 or SCO4469

603. uroporphyrinogen-III synthase (645)
   Hydroxymethylbilane → H2O + UROPORPHYRINOGEN3  (cytoplasm)
   Genes: SCO2958 or SCO3317

604. Uroporphyrinogen decarboxylase (646)
   4 H+ + UROPORPHYRINOGEN3 → 4 CO2 + COPROPORPHYRINOGEN3  (cytoplasm)
   Genes: SCO6031

605. uroporphyrin-III methyltransferase (652)
   S-Adenosyl-L-methionine + UROPORPHYRINOGEN3 → H+ + S-Adenosyl-L-homocysteine + Precorrin 1  (cytoplasm)
   Genes: SCO1553 or SCO3317

606. uroporphyrin-III methyltransferase (653)
   S-Adenosyl-L-methionine + Precorrin 1 → S-Adenosyl-L-homocysteine + dihydrosirohydrochlorin  (cytoplasm)
   Genes: SCO1553 or SCO3317

607. D-glucosamine transport via PEP:PTS (EX_GLAM(e))
   D-glucosamine →  (extracellular)
   Genes: SCO0434 and SCO1390 and SCO2906 and SCO2907 and SCO3196

608. N-actetyl glocoseamine transport via PEP:PTS (EX_UDPNAG(e))
   UDP-N-acetyl-D-glucosamine →  (extracellular)
   Genes: SCO0434 and SCO1390 and SCO2906 and SCO2907 and SCO3196

609. (S)-dihydroorotate:NADP+ oxidoreductase (R01866)
   Nicotinamide adenine dinucleotide phosphate + (S)-Dihydroorotate ⇌ Nicotinamide adenine dinucleotide phosphate - reduced + H+ + Orotate  (cytoplasm)

610. (E)-4-hydroxy-3-methylbut-2-en-1-yl-diphosphate:oxidized flavodoxin oxidoreductase (R10859)
   H+ + H2O + 1-hydroxy-2-methyl-2-(E)-butenyl 4-diphosphate + Oxidized flavodoxin ⇌ 2-C-methyl-D-erythritol 2,4-cyclodiphosphate + Reduced flavodoxin  (cytoplasm)
   Genes: SCO5696 and SCO6767

611. hydroxylated dihydrokalafungin dimerization (ACTS19)
   Nicotinamide adenine dinucleotide + 2 Hydroxylated dihydrokalafungin → H+ + Nicotinamide adenine dinucleotide - reduced + Actinorhodin  (cytoplasm)

612. Penicillin amidohydrolase (R04103)
   H2O + Penicillin G → Phenylacetic acid + 6-Aminopenicillanate  (cytoplasm)
   Genes: SCO3184 and SCO4049

613. acyl-carrier-protein phosphodiesterase (actinorhodin) (ACPpdsact)
   acyl carrier protein (specific to actinorhodin PKS) + H2O → H+ + Pantetheine 4'-phosphate + apoprotein [acyl carrier protein] (ACT)  (cytoplasm)
   Genes: SCO0046

614. acyl-carrier protein synthase (actinorhodin) (ACPSact)
   Coenzyme A + apoprotein [acyl carrier protein] (ACT) → acyl carrier protein (specific to actinorhodin PKS) + H+ + Adenosine 3',5'-bisphosphate  (cytoplasm)
   Genes: SCO4744

615. cytochrome aa3 oxidase (2 protons) (CYO2b)
   0.5 O2 + 2 Ferrocytochrome c → H2O + 2 Ferricytochrome c  (cytoplasm)
   Genes: SCO1934 and SCO2156 and (SCO7234 or SCO2155) and SCO2151 and SCO1930

616. Ubiquinol:ferricytochrome-c oxidoreductase (R02161)
   2 Ferricytochrome c + ubiquinol-8 ⇌ 2 Ferrocytochrome c + Ubiquinone  (cytoplasm)

617. [L-glutamate:ammonia ligase (ADP-forming)]-O4-(5'-adenylyl)-L-tyrosine:phosphate adenylyltransferase (R03474)
   Phosphate + Adenylyl-[L-glutamate:ammonia ligase (ADP-forming)] → ADP + [L-Glutamate:ammonia ligase (ADP-forming)]  (cytoplasm)
   Genes: SCO2234

618. ATP:[L-glutamate:ammonia ligase (ADP-forming)] adenylyltransferase (R03473)
   ATP + [L-Glutamate:ammonia ligase (ADP-forming)] → Diphosphate + Adenylyl-[L-glutamate:ammonia ligase (ADP-forming)]  (cytoplasm)
   Genes: SCO2234